# ABC transporters - Mesomycoplasma hyopneumoniae 168
KEGG pathway mhn02010
Organism: Mesomycoplasma hyopneumoniae 168 (Prokaryotes > Bacteria > Mycoplasmatota > Mesomycoplasma)
Derived from the reference map by orthology, which does not show that the pathway is active here.
Class: Environmental Information Processing > Membrane transport

[Interactions and regulation (reference wiring, genes placed by orthology)]
- Orthophosphoric monoester is linked to the complex of MHP168_387 [phnC] + MHP168_388 [phnE] + MHP168_386 [phnD] (relation type not given).
- Spermidine/Putrescine is linked to the complex of potA + potB + potC + MHP168_551 [potD] (relation type not given).
- Maltose/Maltodextrin is linked to gtsA/MHP168_394 [msmX] (relation type not given).
- Galactose oligosaccharide/Cyclomaltodextrin/Maltodextrin is linked to gtsA/MHP168_394 [msmX] (relation type not given).
- Melibiose/Raffinose/Isomaltotriose is linked to gtsA/MHP168_394 [msmX] (relation type not given).
- Mannitol/D-Sorbitol is linked to gtsA/MHP168_394 [msmX] (relation type not given).
- Sucrose/Maltose/alpha,alpha-Trehalose is linked to gtsA/MHP168_394 [msmX] (relation type not given).
- Oligopeptide is linked to the complex of oppF + oppD/oppD-1 + oppC-1/oppC + oppB + MHP168_218 [oppA] (relation type not given).
- Cellobiose is linked to gtsA/MHP168_394 [msmX] (relation type not given).
- alpha-1,5-L-Arabinobiose/alpha-1,5-L-Arabinotriose/alpha-1,5-L-Arabinotetraose is linked to gtsA/MHP168_394 [msmX] (relation type not given).
- Chitobiose is linked to gtsA/MHP168_394 [msmX] (relation type not given).
- D-Glucose/D-Mannose is linked to gtsA/MHP168_394 [msmX] (relation type not given).
- Adenosine/Inosine/Uridine is linked to the complex of xylF + MHP168_617 [nupC] + MHP168_615 [nupA] + MHP168_616 [nupB] (relation type not given).
- AI-2/D-Ribose/D-Xylose is linked to the complex of mglA + rbsC + rbsB (relation type not given).
- Biotin is linked to the complex of MHP168_286 [ecfT] + cbiO + MHP168_285 [ecfA2] (relation type not given).

[Genes]
- MHP168_551: hypothetical protein [K11069]
- potC (MHP168_552): Spermidine/putrescine transport system permease protein [K11070]
- potB (MHP168_553): spermidine/putrescine ABC transporter permease protein [K11071]
- potA (MHP168_554): Spermidine/putrescine import ATP-binding protein potA [K11072; EC 7.6.2.11]
- MHP168_394: ABC transporter permease protein [K10112; EC 7.5.2.-]
- gtsA (MHP168_417): Glycerol transporter subunit A [K10112; EC 7.5.2.-]
- xylH (MHP168_524): Xylose ABC transporter permease protein [K10547]
- xylG (MHP168_523): Xylose ABC transporter ATP-binding protein [K10548; EC 7.5.2.-]
- xylF (MHP168_614): ABC transporter xylose-binding lipoprotein [K07335]
- MHP168_616: ABC transporter protein [K23535]
- MHP168_617: sugar ABC transporter permease protein [K23536]
- MHP168_615: Sugar ABC transporter ATP-binding protein [K23537]
- rbsB (MHP168_252): Periplasmic sugar-binding protein [K10439]
- rbsC (MHP168_251): Ribose ABC transporter [K10440]
- mglA (MHP168_250): Ribose ABC transport ATP-binding protein [K10441; EC 7.5.2.7]
- MHP168_386: P37-like ABC transporter substrate-binding lipoprotein [K02044]
- MHP168_388: Putative ABC transport system permease protein p69-like protein [K02042]
- MHP168_387: ABC transporter ATP-binding protein [K02041; EC 7.3.2.2]
- MHP168_218: Lipoprotein [K15580]
- oppB (MHP168_212): Oligopeptide transport system permease protein [K15581]
- oppB (MHP168_511): Oligopeptide ABC transporter permease protein [K15581]
- oppC-1 (MHP168_214): oligopeptide transport system permease protein [K15582]
- oppC (MHP168_510): Oligopeptide transport system permease protein [K15582]
- oppD (MHP168_215): Oligopeptide ABC transporter ATP-binding protein [K15583]
- oppD-1 (MHP168_509): Oligopeptide ABC transporter ATP binding protein [K15583]
- oppF (MHP168_508): Oligopeptide transport system permease protein [K10823]
- oppF (MHP168_216): Oligopeptide ABC transporter ATP-binding protein [K10823]
- MHP168_286: ABC Transporter permease protein [K16785]
- cbiO (MHP168_284): Cobalt import ATP-binding protein cbiO 1 [K16786; EC 7.-.-.-]
- MHP168_285: Cobalt import ATP-binding protein cbiO 2 [K16787; EC 7.-.-.-]
